Pathway: Metabolic pathways - Echinococcus granulosus (hydatid tapeworm) (part 2 of 5)
KEGG pathway egl01100
Organism: Echinococcus granulosus (hydatid tapeworm) (Eukaryotes > Animals > other Protostomes > Flatworms)
Genes are placed on KEGG's reference pathway by orthology. The organism may not use every step.
Only part of this genome's gene assignments is listed here.

## Tetrahydrofolate biosynthesis, GTP => THF (module M00126, partly present)
4. 2,5-Diamino-6-(5'-triphosphoryl-3',4'-trihydroxy-2'-oxopentyl)-amino-4-oxopyrimidine <=> 7,8-Dihydroneopterin 3'-triphosphate. Reaction R04639 (EGR_05047), as in step 4 of module M00842.
5. 7,8-Dihydroneopterin 3'-triphosphate <=> Dihydroneopterin phosphate. Reaction R04638.
6. Dihydroneopterin phosphate <=> 7,8-Dihydroneopterin. Reaction R04621.
  Alternative to steps 5-6: 7,8-Dihydroneopterin 3'-triphosphate <=> 7,8-Dihydroneopterin. 7,8-Dihydroneopterin 3'-triphosphate + 3 H2O <=> 7,8-Dihydroneopterin + 3 Orthophosphate (R04620, EC 3.1.3.1). Catalysed by alkaline phosphatase: EGR_03839, EGR_03840, EGR_08266, EGR_08267.
7. 7,8-Dihydroneopterin <=> 6-(Hydroxymethyl)-7,8-dihydropterin. Reaction R03504.
8. 6-(Hydroxymethyl)-7,8-dihydropterin <=> 6-Hydroxymethyl-7,8-dihydropterin diphosphate. Reaction R03503.
9. From the product of step 7: 6-(Hydroxymethyl)-7,8-dihydropterin <=> Dihydropteroate. Reaction R03066.
10. From the product of step 8: 6-Hydroxymethyl-7,8-dihydropterin diphosphate <=> Dihydropteroate. Reaction R03067.
11. Dihydropteroate <=> Dihydrofolate. ATP + Dihydropteroate + L-Glutamate <=> ADP + Orthophosphate + Dihydrofolate (R02237, EC 6.3.2.17). Catalysed by folylpolyglutamate synthase: EGR_08122.
12. Dihydrofolate <=> Tetrahydrofolate. Tetrahydrofolate + NAD+ <=> Dihydrofolate + NADH + H+ (R00936, EC 1.5.1.3). Catalysed by dihydrofolate reductase: EGR_09587. Alternatively: Tetrahydrofolate + NADP+ <=> Dihydrofolate + NADPH + H+ (R00939, EC 1.5.1.3). Catalysed by dihydrofolate reductase: EGR_09587.

## Heme biosynthesis, plants and bacteria, glutamate => heme (module M00121, partly present)
1. L-Glutamate <=> L-Glutamyl-tRNA(Glu). tRNA(Glu) + L-Glutamate + ATP <=> L-Glutamyl-tRNA(Glu) + Diphosphate + AMP (R05578, EC 6.1.1.17). Catalysed by glutamyl-tRNA synthetase: EGR_00614; bifunctional glutamyl/prolyl-tRNA synthetase: EGR_07317.
2. L-Glutamyl-tRNA(Glu) <=> (S)-4-Amino-5-oxopentanoate. Reaction R04109.
3. (S)-4-Amino-5-oxopentanoate <=> 5-Aminolevulinate. Reaction R02272.
4. 5-Aminolevulinate <=> Porphobilinogen. 2 5-Aminolevulinate <=> Porphobilinogen + 2 H2O (R00036, EC 4.2.1.24). Catalysed by porphobilinogen synthase: EGR_01040.
5. Porphobilinogen <=> Hydroxymethylbilane. 4 Porphobilinogen + H2O <=> Hydroxymethylbilane + 4 Ammonia (R00084, EC 2.5.1.61). Catalysed by hydroxymethylbilane synthase: EGR_01214.
6. Hydroxymethylbilane <=> Uroporphyrinogen III. Reaction R03165.
7. Uroporphyrinogen III <=> Coproporphyrinogen III. Uroporphyrinogen III <=> Coproporphyrinogen III + 4 CO2 (R03197, EC 4.1.1.37). Catalysed by uroporphyrinogen decarboxylase: EGR_01235.
8. Coproporphyrinogen III <=> Protoporphyrinogen IX. Coproporphyrinogen III + Oxygen <=> Protoporphyrinogen IX + 2 CO2 + 2 H2O (R03220, EC 1.3.3.3). Catalysed by coproporphyrinogen III oxidase: EGR_09498.
9. Protoporphyrinogen IX <=> Protoporphyrin. Protoporphyrinogen IX + 3 Oxygen <=> Protoporphyrin + 3 Hydrogen peroxide (R03222, EC 1.3.3.4). Catalysed by protoporphyrinogen/coproporphyrinogen III oxidase: EGR_03346.
10. Protoporphyrin <=> Heme. Protoporphyrin + Fe2+ <=> Heme + 2 H+ (R00310, EC 4.98.1.1). Catalysed by protoporphyrin/coproporphyrin ferrochelatase: EGR_04194.

## C5 isoprenoid biosynthesis, mevalonate pathway (module M00095, partly present)
1. Acetyl-CoA <=> Acetoacetyl-CoA. 2 Acetyl-CoA <=> CoA + Acetoacetyl-CoA (R00238, EC 2.3.1.9). Catalysed by acetyl-CoA C-acetyltransferase: EGR_02595.
2. Acetoacetyl-CoA + Acetyl-CoA <=> (S)-3-Hydroxy-3-methylglutaryl-CoA. (S)-3-Hydroxy-3-methylglutaryl-CoA + CoA <=> Acetyl-CoA + H2O + Acetoacetyl-CoA (R01978, EC 2.3.3.10). Catalysed by hydroxymethylglutaryl-CoA synthase: EGR_09386.
3. (S)-3-Hydroxy-3-methylglutaryl-CoA <=> (R)-Mevalonate. Reaction R02082.
4. (R)-Mevalonate <=> (R)-5-Phosphomevalonate. ATP + (R)-Mevalonate <=> ADP + (R)-5-Phosphomevalonate (R02245, EC 2.7.1.36). Catalysed by mevalonate kinase: EGR_05510.
5. (R)-5-Phosphomevalonate <=> (R)-5-Diphosphomevalonate. ATP + (R)-5-Phosphomevalonate <=> ADP + (R)-5-Diphosphomevalonate (R03245, EC 2.7.4.2). Catalysed by phosphomevalonate kinase: EGR_01880.
6. (R)-5-Diphosphomevalonate <=> Isopentenyl diphosphate. ATP + (R)-5-Diphosphomevalonate <=> ADP + Orthophosphate + Isopentenyl diphosphate + CO2 (R01121, EC 4.1.1.33). Catalysed by diphosphomevalonate decarboxylase: EGR_09205.
7. Isopentenyl diphosphate <=> Dimethylallyl diphosphate (R01123, EC 5.3.3.2). Catalysed by isopentenyl-diphosphate Delta-isomerase: EGR_04743.

## O-glycan biosynthesis, mucin type core (module M00056, partly present)
1. [Protein]-L-serine + UDP-N-acetyl-D-galactosamine <=> Tn antigen. UDP-N-acetyl-D-galactosamine + [Protein]-L-serine <=> UDP + Tn antigen (R05907, EC 2.4.1.41). Catalysed by polypeptide N-acetylgalactosaminyltransferase: EGR_00100, EGR_02730, EGR_02890, EGR_03398, EGR_05742.
2. Tn antigen <=> Thomsen-Friedenreich antigen. UDP-D-galactose + Tn antigen <=> UDP + Thomsen-Friedenreich antigen (R05908, EC 2.4.1.122). Catalysed by glycoprotein-N-acetylgalactosamine 3-beta-galactosyltransferase: EGR_04989, EGR_04993.
3. Thomsen-Friedenreich antigen <=> (Gal)1 (GalNAc)1 (GlcNAc)1 (Ser/Thr)1. UDP-N-acetyl-D-glucosamine + Thomsen-Friedenreich antigen <=> UDP + G00025 (R05912, EC 2.4.1.102). Catalysed by beta-1,3-galactosyl-O-glycosyl-glycoprotein beta-1,6-N-acetylglucosaminyltransferase: EGR_09263; N-acetylglucosaminyltransferase 3, mucin type: EGR_05079.
4. From the product of step 1: Tn antigen <=> (GalNAc)1 (GlcNAc)1 (Ser/Thr)1. Reaction R05909.
5. (GalNAc)1 (GlcNAc)1 (Ser/Thr)1 <=> (GalNAc)1 (GlcNAc)2 (Ser/Thr)1. UDP-N-acetyl-D-glucosamine + G00028 <=> UDP + G00029 (R05915, EC 2.4.1.148). Catalysed by N-acetylglucosaminyltransferase 3, mucin type: EGR_05079.
6. From the product of step 1: Tn antigen <=> (GalNAc)1 (GlcNAc)1 (Ser/Thr)1. UDP-N-acetyl-D-glucosamine + Tn antigen <=> UDP + G00031 (R05910, EC 2.4.1.102). Catalysed by beta-1,3-galactosyl-O-glycosyl-glycoprotein beta-1,6-N-acetylglucosaminyltransferase: EGR_09263.

## Pyrimidine deoxyribonucleotide biosynthesis, UDP => dTTP (module M00938, partly present)
1. UDP <=> dUDP. Reaction R02018 (EGR_01293, EGR_02227), as in step 7 of module M00053.
2. dUDP <=> dUTP. Reaction R02331 (EGR_02422, EGR_05582, EGR_09767), as in step 8 of module M00053.
3. dUTP <=> dUMP. dUTP + H2O <=> dUMP + Diphosphate (R02100, EC 3.6.1.23). Catalysed by dUTP diphosphatase: EGR_04076.
4. dUMP <=> dTMP. Reaction R02101 or R06613.
5. dTMP <=> dTDP. ATP + dTMP <=> ADP + dTDP (R02094, EC 2.7.4.9). Catalysed by dTMP kinase: EGR_05989.
6. dTDP <=> dTTP. ATP + dTDP <=> ADP + dTTP (R02093, EC 2.7.4.6). Catalysed by nucleoside-diphosphate kinase: EGR_02422, EGR_05582; adenylate/nucleoside-diphosphate kinase: EGR_09767.

## Heme biosynthesis, bacteria, glutamyl-tRNA => coproporphyrin III => heme (module M00926, partly present)
1. L-Glutamyl-tRNA(Glu) <=> (S)-4-Amino-5-oxopentanoate. Reaction R04109.
2. (S)-4-Amino-5-oxopentanoate <=> 5-Aminolevulinate. Reaction R02272.
3. 5-Aminolevulinate <=> Porphobilinogen. Reaction R00036 (EGR_01040), as in step 4 of module M00121.
4. Porphobilinogen <=> Hydroxymethylbilane. Reaction R00084 (EGR_01214), as in step 5 of module M00121.
5. Hydroxymethylbilane <=> Uroporphyrinogen III. Reaction R03165.
6. Uroporphyrinogen III <=> Coproporphyrinogen III. Reaction R03197 (EGR_01235), as in step 7 of module M00121.
7. Coproporphyrinogen III <=> Coproporphyrin III. Coproporphyrinogen III + 3 Oxygen <=> Coproporphyrin III + 3 Hydrogen peroxide (R04178, EC 1.3.3.15). Catalysed by protoporphyrinogen/coproporphyrinogen III oxidase: EGR_03346.
8. Coproporphyrin III <=> Fe-coproporphyrin III. Fe-coproporphyrin III + 2 H+ <=> Coproporphyrin III + Fe2+ (R11329, EC 4.99.1.9). Catalysed by protoporphyrin/coproporphyrin ferrochelatase: EGR_04194.
9. Fe-coproporphyrin III <=> Heme. Reaction R11522.

## Adenine ribonucleotide degradation, AMP => Urate (module M00958, partly present)
1. AMP <=> IMP. AMP + H2O <=> IMP + Ammonia (R00181, EC 3.5.4.6). Catalysed by AMP deaminase: EGR_08262.
2. IMP <=> Inosine. IMP + H2O <=> Inosine + Orthophosphate (R01126, EC 3.1.3.5). Catalysed by 5'-nucleotidase: EGR_04974, EGR_04978.
3. From the substrate of step 1: AMP <=> Adenosine. AMP + H2O <=> Adenosine + Orthophosphate (R00183, EC 3.1.3.5). Catalysed by 5'-nucleotidase: EGR_04974, EGR_04978.
4. Adenosine <=> Inosine. Adenosine + H2O <=> Inosine + Ammonia (R01560, EC 3.5.4.4). Catalysed by adenosine deaminase: EGR_07260.
5. Inosine <=> Hypoxanthine. Inosine + Orthophosphate <=> Hypoxanthine + alpha-D-Ribose 1-phosphate (R01863, EC 2.4.2.1). Catalysed by purine-nucleoside phosphorylase: EGR_01911, EGR_01912, EGR_01914, EGR_05171, EGR_10182, EGR_10187.
6. Hypoxanthine <=> Xanthine. Reaction R01768 or R01769.
7. Xanthine <=> Urate. Reaction R02103 or R02107.

## Lipoic acid biosynthesis, plants and bacteria, octanoyl-ACP => dihydrolipoyl-E2/H (module M00881, partly present)
1. Octanoyl-[acp] <=> [Lipoyl-carrier protein E2]-N6-octanoyl-L-lysine. Octanoyl-[acp] + Lipoyl-carrier protein E2 <=> [Lipoyl-carrier protein E2]-N6-octanoyl-L-lysine + Acyl-carrier protein (R12427, EC 2.3.1.181). Catalysed by lipoyltransferase 1: EGR_01392.
2. [Lipoyl-carrier protein E2]-N6-octanoyl-L-lysine <=> Enzyme N6-(dihydrolipoyl)lysine. [Lipoyl-carrier protein E2]-N6-octanoyl-L-lysine + [Fe-S] cluster scaffold protein carrying a [4Fe-4S]2+ cluster + 2 S-Adenosyl-L-methionine + 2 Reduced [2Fe-2S] ferredoxin + 8 H+ <=> Enzyme N6-(dihydrolipoyl)lysine + [Fe-S] cluster scaffold protein + 2 Hydrogen sulfide + 4 Fe2+ + 2 L-Methionine + 2 5'-Deoxyadenosine + 2 Oxidized [2Fe-2S] ferredoxin (R12423, EC 2.8.1.8). Catalysed by lipoyl synthase: EGR_02899.
3. From the substrate of step 1: Octanoyl-[acp] <=> [Glycine cleavage system H]-N6-octanoyl-L-lysine. Reaction R12428 (EGR_02434), as in step 1 of module M00883.
4. [Glycine cleavage system H]-N6-octanoyl-L-lysine <=> Dihydrolipoylprotein. Reaction R12424 (EGR_02899), as in step 2 of module M00883.

## Sphingosine biosynthesis (module M00099, partly present)
1. Palmitoyl-CoA <=> 3-Dehydrosphinganine. Palmitoyl-CoA + L-Serine <=> 3-Dehydrosphinganine + CoA + CO2 (R01281, EC 2.3.1.50). Catalysed by serine palmitoyltransferase: EGR_07406, EGR_09456.
2. 3-Dehydrosphinganine <=> Sphinganine. Reaction R02978.
3. Sphinganine <=> Dihydroceramide. Acyl-CoA + Sphinganine <=> CoA + Dihydroceramide (R06517, EC 2.3.1.291, 2.3.1.299). Catalysed by sphingoid base N-stearoyltransferase: EGR_06452, EGR_07977; sphingoid base N-palmitoyltransferase: EGR_07006.
4. Dihydroceramide <=> N-Acylsphingosine. Reaction R06519.
5. N-Acylsphingosine <=> Sphingosine. N-Acylsphingosine + H2O <=> Fatty acid + Sphingosine (R01494, EC 3.5.1.23). Catalysed by neutral ceramidase: EGR_06583.

## Fatty acid biosynthesis, initiation (module M00082, partly present)
1. Acetyl-CoA <=> Malonyl-CoA. ATP + Acetyl-CoA + HCO3- <=> ADP + Orthophosphate + Malonyl-CoA (R00742, EC 6.4.1.2). Catalysed by acetyl-CoA carboxylase / biotin carboxylase 1: EGR_09209.
2. Malonyl-CoA <=> Malonyl-[acyl-carrier protein]. Malonyl-CoA + Acyl-carrier protein <=> CoA + Malonyl-[acyl-carrier protein] (R01626, EC 2.3.1.39). Catalysed by [acyl-carrier-protein] S-malonyltransferase: EGR_01441.
3. From the substrate of step 1: Acetyl-CoA <=> Acetyl-[acyl-carrier protein]. Reaction R01624.
4. Acetyl-[acyl-carrier protein] + Malonyl-[acyl-carrier protein] <=> Acetoacetyl-[acp]. Acetyl-[acyl-carrier protein] + Malonyl-[acyl-carrier protein] <=> Acetoacetyl-[acp] + CO2 + Acyl-carrier protein (R04355, EC 2.3.1.179). Catalysed by 3-oxoacyl-[acyl-carrier-protein] synthase II: EGR_01443.

## UDP-GlcNAc biosynthesis, eukaryotes, Fru-6P => UDP-GlcNAc (module M00892, partly present)
1. D-Fructose 6-phosphate <=> D-Glucosamine 6-phosphate. L-Glutamine + D-Fructose 6-phosphate <=> L-Glutamate + D-Glucosamine 6-phosphate (R00768, EC 2.6.1.16). Catalysed by glutamine---fructose-6-phosphate transaminase (isomerizing): EGR_08869.
2. D-Glucosamine 6-phosphate <=> N-Acetyl-D-glucosamine 6-phosphate. Acetyl-CoA + D-Glucosamine 6-phosphate <=> CoA + N-Acetyl-D-glucosamine 6-phosphate (R02058, EC 2.3.1.4). Catalysed by glucosamine-phosphate N-acetyltransferase: EGR_05788.
3. N-Acetyl-D-glucosamine 6-phosphate <=> N-Acetyl-alpha-D-glucosamine 1-phosphate (R08193, EC 5.4.2.3). Catalysed by phosphoacetylglucosamine mutase: EGR_03362.
4. N-Acetyl-alpha-D-glucosamine 1-phosphate <=> UDP-N-acetyl-alpha-D-glucosamine. Reaction R00416.

## Proline metabolism (module M00972, partly present)
1. L-Ornithine <=> L-Glutamate 5-semialdehyde. L-Ornithine + 2-Oxoglutarate <=> L-Glutamate 5-semialdehyde + L-Glutamate (R00667, EC 2.6.1.13). Catalysed by ornithine--oxo-acid transaminase: EGR_02924.
2. L-Glutamate 5-semialdehyde <=> (S)-1-Pyrroline-5-carboxylate. L-Glutamate 5-semialdehyde <=> (S)-1-Pyrroline-5-carboxylate + H2O (R03314). Non-enzymatic.
3. (S)-1-Pyrroline-5-carboxylate <=> L-Proline. L-Proline + NAD+ <=> (S)-1-Pyrroline-5-carboxylate + NADH + H+ (R01248, EC 1.5.1.2). Catalysed by pyrroline-5-carboxylate reductase: EGR_01855. Alternatively: L-Proline + NADP+ <=> (S)-1-Pyrroline-5-carboxylate + NADPH + H+ (R01251, EC 1.5.1.2). Catalysed by pyrroline-5-carboxylate reductase: EGR_01855.
4. L-Proline <=> (S)-1-Pyrroline-5-carboxylate. Reaction R01253.

## Polyamine biosynthesis, arginine => agmatine => putrescine => spermidine (module M00133, partly present)
1. L-Arginine <=> Agmatine. Reaction R00566.
2. Agmatine <=> Putrescine. Reaction R01157.
3. New starting compound: S-Adenosyl-L-methionine <=> S-Adenosylmethioninamine. S-Adenosyl-L-methionine + H+ <=> S-Adenosylmethioninamine + CO2 (R00178, EC 4.1.1.50). Catalysed by S-adenosylmethionine decarboxylase: EGR_05348.
4. S-Adenosylmethioninamine + Putrescine <=> Spermidine. S-Adenosylmethioninamine + Putrescine <=> 5'-Methylthioadenosine + Spermidine (R01920, EC 2.5.1.16). Catalysed by spermidine synthase: EGR_01158.

## Glycosaminoglycan biosynthesis, linkage tetrasaccharide (module M00057, partly present)
1. [Protein]-L-serine <=> (Xyl)1 (Ser)1. UDP-D-xylose + [Protein]-L-serine <=> UDP + G00154 (R05925, EC 2.4.2.26). Catalysed by protein xylosyltransferase: EGR_04417.
2. (Xyl)1 (Ser)1 <=> (Gal)1 (Xyl)1 (Ser)1. Reaction R05926.
3. (Gal)1 (Xyl)1 (Ser)1 <=> (Gal)2 (Xyl)1 (Ser)1. Reaction R05927.
4. (Gal)2 (Xyl)1 (Ser)1 <=> (Gal)2 (GlcA)1 (Xyl)1 (Ser)1. UDP-D-glucuronate + G00156 <=> UDP + G00157 (R05928, EC 2.4.1.135). Catalysed by galactosylgalactosylxylosylprotein 3-beta-glucuronosyltransferase 3: EGR_08995.

## Melatonin biosynthesis, animals, tryptophan => serotonin => melatonin (module M00037, partly present)
1. L-Tryptophan <=> 5-Hydroxy-L-tryptophan. Tetrahydrobiopterin + L-Tryptophan + Oxygen <=> 5-Hydroxy-L-tryptophan + Dihydrobiopterin + H2O (R01814, EC 1.14.16.4). Catalysed by tryptophan 5-monooxygenase: EGR_07589.
2. 5-Hydroxy-L-tryptophan <=> Serotonin. 5-Hydroxy-L-tryptophan <=> Serotonin + CO2 (R02701, EC 4.1.1.28). Catalysed by aromatic-L-amino-acid/L-tryptophan decarboxylase: EGR_09525.
3. Serotonin <=> N-Acetylserotonin. Reaction R02911.
4. N-Acetylserotonin <=> Melatonin. Reaction R03130.

## Phosphatidylcholine (PC) biosynthesis, choline => PC (module M00090, partly present)
1. Choline <=> Choline phosphate. ATP + Choline <=> ADP + Choline phosphate (R01021, EC 2.7.1.32). Catalysed by choline/ethanolamine kinase: EGR_00848.
2. Choline phosphate <=> CDP-choline. CTP + Choline phosphate <=> Diphosphate + CDP-choline (R01890, EC 2.7.7.15). Catalysed by choline-phosphate cytidylyltransferase: EGR_01712.
3. CDP-choline <=> Phosphatidylcholine. Reaction R01321.

## Phosphatidylethanolamine (PE) biosynthesis, PA => PS => PE (module M00093, partly present)
1. Phosphatidate <=> CDP-diacylglycerol. CTP + Phosphatidate <=> Diphosphate + CDP-diacylglycerol (R01799, EC 2.7.7.41). Catalysed by phosphatidate cytidylyltransferase: EGR_07555.
2. CDP-diacylglycerol <=> Phosphatidylserine. Reaction R01800.
3. Phosphatidylserine <=> Phosphatidylethanolamine. Phosphatidylserine <=> Phosphatidylethanolamine + CO2 (R02055, EC 4.1.1.65). Catalysed by phosphatidylserine decarboxylase: EGR_06127.

## Guanine ribonucleotide degradation, GMP => Urate (module M00959, partly present)
1. GMP <=> Guanosine. GMP + H2O <=> Guanosine + Orthophosphate (R01227, EC 3.1.3.5). Catalysed by 5'-nucleotidase: EGR_04974, EGR_04978.
2. Guanosine <=> Guanine. Guanosine + Orthophosphate <=> Guanine + alpha-D-Ribose 1-phosphate (R02147, EC 2.4.2.1). Catalysed by purine-nucleoside phosphorylase: EGR_01911, EGR_01912, EGR_01914, EGR_05171, EGR_10182, EGR_10187.
3. Guanine <=> Xanthine. Reaction R01676.
4. Xanthine <=> Urate. Reaction R02103 or R02107.

## UDP-Xyl/L-Ara biosynthesis, UDP-Glc => UDP-Xyl => UDP-L-Ala (module M00997, partly present)
1. UDP-glucose <=> UDP-glucuronate. UDP-glucose + H2O + 2 NAD+ <=> UDP-glucuronate + 2 NADH + 2 H+ (R00286, EC 1.1.1.22). Catalysed by UDPglucose 6-dehydrogenase: EGR_00886, EGR_06331.
2. UDP-glucuronate <=> UDP-D-xylose. UDP-glucuronate <=> UDP-D-xylose + CO2 (R01384, EC 4.1.1.35). Catalysed by UDP-glucuronate decarboxylase: EGR_02619.
3. UDP-D-xylose <=> UDP-L-arabinose. Reaction R01473.

## GPI-anchor remodeling (module M00983, partly present)
1. C22970 <=> C22971. C22970 + H2O <=> C22971 + Hexadecanoic acid (R13398, EC 3.-.-.-). Catalysed by GPI inositol-deacylase: EGR_07376.
2. C22971 <=> C22963. C22971 + H2O <=> C22963 + Ethanolamine phosphate (R13399, EC 3.1.-.-). Catalysed by ethanolamine phosphate phosphodiesterase: EGR_07357.
3. C22963 <=> C22964. Reaction R13394.
4. C22964 <=> C22965. Reaction R13396.

## Further reactions
  But-2-enoyl-[acyl-carrier protein] <=> Butyryl-[acp]. Butyryl-[acp] + NADP+ <=> But-2-enoyl-[acyl-carrier protein] + NADPH + H+ (R04430, EC 1.3.1.-). Catalysed by mitochondrial enoyl-[acyl-carrier protein] reductase / trans-2-enoyl-CoA reductase: EGR_09361.
  Butyryl-[acp] + Malonyl-[acyl-carrier protein] <=> 3-Oxohexanoyl-[acp]. Butyryl-[acp] + Malonyl-[acyl-carrier protein] <=> 3-Oxohexanoyl-[acp] + CO2 + Acyl-carrier protein (R04952, EC 2.3.1.179). Catalysed by 3-oxoacyl-[acyl-carrier-protein] synthase II: EGR_01443.
  trans-Hex-2-enoyl-[acp] <=> Hexanoyl-[acp]. Hexanoyl-[acp] + NADP+ <=> trans-Hex-2-enoyl-[acp] + NADPH + H+ (R04956, EC 1.3.1.-). Catalysed by mitochondrial enoyl-[acyl-carrier protein] reductase / trans-2-enoyl-CoA reductase: EGR_09361.
  Hexanoyl-[acp] + Malonyl-[acyl-carrier protein] <=> 3-Oxooctanoyl-[acp]. Hexanoyl-[acp] + Malonyl-[acyl-carrier protein] <=> 3-Oxooctanoyl-[acp] + CO2 + Acyl-carrier protein (R04957, EC 2.3.1.179). Catalysed by 3-oxoacyl-[acyl-carrier-protein] synthase II: EGR_01443.
  trans-Oct-2-enoyl-[acp] <=> Octanoyl-[acp]. Octanoyl-[acp] + NADP+ <=> trans-Oct-2-enoyl-[acp] + NADPH + H+ (R04959, EC 1.3.1.-). Catalysed by mitochondrial enoyl-[acyl-carrier protein] reductase / trans-2-enoyl-CoA reductase: EGR_09361.
  Octanoyl-[acp] + Malonyl-[acyl-carrier protein] <=> 3-Oxodecanoyl-[acp]. Octanoyl-[acp] + Malonyl-[acyl-carrier protein] <=> 3-Oxodecanoyl-[acp] + CO2 + Acyl-carrier protein (R04960, EC 2.3.1.179). Catalysed by 3-oxoacyl-[acyl-carrier-protein] synthase II: EGR_01443.
  trans-Dec-2-enoyl-[acp] <=> Decanoyl-[acp]. Decanoyl-[acp] + NADP+ <=> trans-Dec-2-enoyl-[acp] + NADPH + H+ (R04962, EC 1.3.1.-). Catalysed by mitochondrial enoyl-[acyl-carrier protein] reductase / trans-2-enoyl-CoA reductase: EGR_09361.
  Decanoyl-[acp] + Malonyl-[acyl-carrier protein] <=> 3-Oxododecanoyl-[acp]. Decanoyl-[acp] + Malonyl-[acyl-carrier protein] <=> 3-Oxododecanoyl-[acp] + CO2 + Acyl-carrier protein (R04963, EC 2.3.1.179). Catalysed by 3-oxoacyl-[acyl-carrier-protein] synthase II: EGR_01443.
  trans-Dodec-2-enoyl-[acp] <=> Dodecanoyl-[acyl-carrier protein]. Dodecanoyl-[acyl-carrier protein] + NADP+ <=> trans-Dodec-2-enoyl-[acp] + NADPH + H+ (R04725, EC 1.3.1.-). Catalysed by mitochondrial enoyl-[acyl-carrier protein] reductase / trans-2-enoyl-CoA reductase: EGR_09361.
  Dodecanoyl-[acyl-carrier protein] + Malonyl-[acyl-carrier protein] <=> 3-Oxotetradecanoyl-[acp]. Dodecanoyl-[acyl-carrier protein] + Malonyl-[acyl-carrier protein] <=> 3-Oxotetradecanoyl-[acp] + CO2 + Acyl-carrier protein (R04726, EC 2.3.1.179). Catalysed by 3-oxoacyl-[acyl-carrier-protein] synthase II: EGR_01443.
  trans-Tetradec-2-enoyl-[acp] <=> Tetradecanoyl-[acp]. Tetradecanoyl-[acp] + NADP+ <=> trans-Tetradec-2-enoyl-[acp] + NADPH + H+ (R04967, EC 1.3.1.-). Catalysed by mitochondrial enoyl-[acyl-carrier protein] reductase / trans-2-enoyl-CoA reductase: EGR_09361.
  Tetradecanoyl-[acp] + Malonyl-[acyl-carrier protein] <=> 3-Oxohexadecanoyl-[acp]. Tetradecanoyl-[acp] + Malonyl-[acyl-carrier protein] <=> 3-Oxohexadecanoyl-[acp] + CO2 + Acyl-carrier protein (R04968, EC 2.3.1.179). Catalysed by 3-oxoacyl-[acyl-carrier-protein] synthase II: EGR_01443.
  trans-Hexadec-2-enoyl-[acp] <=> Hexadecanoyl-[acp]. Hexadecanoyl-[acp] + NADP+ <=> trans-Hexadec-2-enoyl-[acp] + NADPH + H+ (R04970, EC 1.3.1.-). Catalysed by mitochondrial enoyl-[acyl-carrier protein] reductase / trans-2-enoyl-CoA reductase: EGR_09361.
  (S)-3-Hydroxyhexadecanoyl-CoA <=> 3-Oxopalmitoyl-CoA. (S)-3-Hydroxyhexadecanoyl-CoA + NAD+ <=> 3-Oxopalmitoyl-CoA + NADH + H+ (R04737, EC 1.1.1.35). Catalysed by 3-hydroxyacyl-CoA dehydrogenase: EGR_03347.
  (S)-3-Hydroxytetradecanoyl-CoA <=> 3-Oxotetradecanoyl-CoA. (S)-3-Hydroxytetradecanoyl-CoA + NAD+ <=> 3-Oxotetradecanoyl-CoA + NADH (R04739, EC 1.1.1.35). Catalysed by 3-hydroxyacyl-CoA dehydrogenase: EGR_03347.
  (S)-3-Hydroxydodecanoyl-CoA <=> 3-Oxododecanoyl-CoA. (S)-3-Hydroxydodecanoyl-CoA + NAD+ <=> 3-Oxododecanoyl-CoA + NADH + H+ (R04741, EC 1.1.1.35). Catalysed by 3-hydroxyacyl-CoA dehydrogenase: EGR_03347.
  (S)-Hydroxydecanoyl-CoA <=> 3-Oxodecanoyl-CoA. (S)-Hydroxydecanoyl-CoA + NAD+ <=> 3-Oxodecanoyl-CoA + NADH + H+ (R04743, EC 1.1.1.35). Catalysed by 3-hydroxyacyl-CoA dehydrogenase: EGR_03347.
  (S)-3-Hydroxyoctanoyl-CoA <=> 3-Oxooctanoyl-CoA. (S)-3-Hydroxyoctanoyl-CoA + NAD+ <=> 3-Oxooctanoyl-CoA + NADH + H+ (R04745, EC 1.1.1.35). Catalysed by 3-hydroxyacyl-CoA dehydrogenase: EGR_03347.
  (S)-Hydroxyhexanoyl-CoA <=> 3-Oxohexanoyl-CoA. (S)-Hydroxyhexanoyl-CoA + NAD+ <=> 3-Oxohexanoyl-CoA + NADH + H+ (R04748, EC 1.1.1.35). Catalysed by 3-hydroxyacyl-CoA dehydrogenase: EGR_03347.
  3-Oxohexanoyl-CoA <=> Butanoyl-CoA + Acetyl-CoA. Acetyl-CoA + Butanoyl-CoA <=> CoA + 3-Oxohexanoyl-CoA (R01177, EC 2.3.1.9). Catalysed by acetyl-CoA C-acetyltransferase: EGR_02595.
  (S)-3-Hydroxybutanoyl-CoA <=> Acetoacetyl-CoA. (S)-3-Hydroxybutanoyl-CoA + NAD+ <=> Acetoacetyl-CoA + NADH + H+ (R01975, EC 1.1.1.35). Catalysed by 3-hydroxyacyl-CoA dehydrogenase: EGR_03347.
  trans-Hex-2-enoyl-CoA <=> Hexanoyl-CoA. trans-Hex-2-enoyl-CoA + NADPH + H+ <=> Hexanoyl-CoA + NADP+ (R06985, EC 1.3.1.38). Catalysed by mitochondrial enoyl-[acyl-carrier protein] reductase / trans-2-enoyl-CoA reductase: EGR_09361.
  trans-Oct-2-enoyl-CoA <=> Octanoyl-CoA. Octanoyl-CoA + NADP+ <=> trans-Oct-2-enoyl-CoA + NADPH + H+ (R03776, EC 1.3.1.38). Catalysed by mitochondrial enoyl-[acyl-carrier protein] reductase / trans-2-enoyl-CoA reductase: EGR_09361.
  trans-Dec-2-enoyl-CoA <=> Decanoyl-CoA. Decanoyl-CoA + NADP+ <=> trans-Dec-2-enoyl-CoA + NADPH + H+ (R04753, EC 1.3.1.38). Catalysed by mitochondrial enoyl-[acyl-carrier protein] reductase / trans-2-enoyl-CoA reductase: EGR_09361.
  2-trans-Dodecenoyl-CoA <=> Lauroyl-CoA. Lauroyl-CoA + NADP+ <=> 2-trans-Dodecenoyl-CoA + NADPH + H+ (R03856, EC 1.3.1.38). Catalysed by mitochondrial enoyl-[acyl-carrier protein] reductase / trans-2-enoyl-CoA reductase: EGR_09361.
  trans-Tetradec-2-enoyl-CoA <=> Tetradecanoyl-CoA. Tetradecanoyl-CoA + NADP+ <=> trans-Tetradec-2-enoyl-CoA + NADPH + H+ (R03989, EC 1.3.1.38). Catalysed by mitochondrial enoyl-[acyl-carrier protein] reductase / trans-2-enoyl-CoA reductase: EGR_09361.
  trans-Hexadec-2-enoyl-CoA <=> Palmitoyl-CoA. Palmitoyl-CoA + NADP+ <=> trans-Hexadec-2-enoyl-CoA + NADPH + H+ (R01278, EC 1.3.1.38). Catalysed by mitochondrial enoyl-[acyl-carrier protein] reductase / trans-2-enoyl-CoA reductase: EGR_09361.
  Propanoyl-CoA <=> (S)-Methylmalonyl-CoA. ATP + Propanoyl-CoA + HCO3- <=> ADP + Orthophosphate + (S)-Methylmalonyl-CoA (R01859, EC 6.4.1.3). Catalysed by propionyl-CoA carboxylase alpha subunit: EGR_07238; propionyl-CoA carboxylase beta subunit: EGR_05890.
  4,4-Dimethyl-5alpha-cholesta-8,14,24-trien-3beta-ol <=> 14-Demethyllanosterol. 14-Demethyllanosterol + NADP+ <=> 4,4-Dimethyl-5alpha-cholesta-8,14,24-trien-3beta-ol + NADPH + H+ (R05639, EC 1.3.1.70). Catalysed by Delta14-sterol reductase (lamin-B receptor): EGR_06785.
  2-Oxoglutarate <=> L-Glutamate. L-Glutamate + NADP+ + H2O <=> 2-Oxoglutarate + Ammonia + NADPH + H+ (R00248, EC 1.4.1.3). Catalysed by glutamate dehydrogenase (NAD(P)+): EGR_04594, EGR_07368.
  D-Erythrose 4-phosphate + Glycerone phosphate <=> Sedoheptulose 1,7-bisphosphate. Sedoheptulose 1,7-bisphosphate <=> Glycerone phosphate + D-Erythrose 4-phosphate (R01829, EC 4.1.2.13). Catalysed by fructose-bisphosphate aldolase, class I: EGR_00458, EGR_00968, EGR_00969, EGR_02622.
  L-Methionine <=> S-Adenosyl-L-methionine. Orthophosphate + Diphosphate + S-Adenosyl-L-methionine <=> ATP + L-Methionine + H2O (R00177, EC 2.5.1.6). Catalysed by S-adenosylmethionine synthetase: EGR_09306.
  5'-Methylthioadenosine <=> S-Methyl-5-thio-D-ribose 1-phosphate. 5'-Methylthioadenosine + Orthophosphate <=> Adenine + S-Methyl-5-thio-D-ribose 1-phosphate (R01402, EC 2.4.2.28). Catalysed by 5'-methylthioadenosine phosphorylase: EGR_02752.
  1-(5'-Phosphoribosyl)-5-amino-4-(N-succinocarboxamide)-imidazole <=> 1-(5'-Phosphoribosyl)-5-amino-4-imidazolecarboxamide. 1-(5'-Phosphoribosyl)-5-amino-4-(N-succinocarboxamide)-imidazole <=> Fumarate + 1-(5'-Phosphoribosyl)-5-amino-4-imidazolecarboxamide (R04559, EC 4.3.2.2). Catalysed by adenylosuccinate lyase: EGR_08614.
  (GalNAc)1 (GlcA)1 (GlcNAc)1 (Man)1 (Rib-ol)2 (Xyl)1 (P)3 (Ser/Thr)1 <=> (GalNAc)1 (GlcA)1 (GlcNAc)1 (Man)1 (Rib-ol)2 (Xyl)2 (P)3 (Ser/Thr)1. G13096 + UDP-D-xylose <=> G13097 + UDP (R12297, EC 2.4.2.-). Catalysed by glycosyltransferase-like protein LARGE: EGR_00020, EGR_11073.
  (GalNAc)1 (GlcA)1 (GlcNAc)1 (Man)1 (Rib-ol)2 (Xyl)2 (P)3 (Ser/Thr)1 <=> (GalNAc)1 (GlcA)2 (GlcNAc)1 (Man)1 (Rib-ol)2 (Xyl)2 (P)3 (Ser/Thr)1. G13097 + UDP-D-glucuronate <=> G13098 + UDP (R12298, EC 2.4.1.-). Catalysed by glycosyltransferase-like protein LARGE: EGR_00020, EGR_11073.
  Glycine <=> L-Serine. 5,10-Methylenetetrahydrofolate + Glycine + H2O <=> Tetrahydrofolate + L-Serine (R00945, EC 2.1.2.1). Catalysed by glycine hydroxymethyltransferase: EGR_06761.
  Hydroxypyruvate <=> D-Glycerate. D-Glycerate + NAD+ <=> Hydroxypyruvate + NADH + H+ (R01388, EC 1.1.1.81). Catalysed by glyoxylate/hydroxypyruvate reductase: EGR_05219.
  D-Glycerate <=> 2-Phospho-D-glycerate. D-Glycerate + ATP <=> 2-Phospho-D-glycerate + ADP (R08572, EC 2.7.1.165). Catalysed by glycerate 2-kinase: EGR_00508.
  2-Phosphoglycolate <=> Glycolate. 2-Phosphoglycolate + H2O <=> Glycolate + Orthophosphate (R01334, EC 3.1.3.18). Catalysed by phosphoglycolate phosphatase: EGR_04262.
  Hydroxypyruvate <=> D-Glycerate. D-Glycerate + NADP+ <=> Hydroxypyruvate + NADPH + H+ (R01392, EC 1.1.1.79, 1.1.1.81). Catalysed by glyoxylate/hydroxypyruvate reductase: EGR_05219.
  Glycine <=> Ammonia. Glycine + Tetrahydrofolate + NAD+ <=> 5,10-Methylenetetrahydrofolate + Ammonia + CO2 + NADH + H+ (R01221, EC 1.4.1.27). Catalysed by dihydrolipoyl dehydrogenase: EGR_01706; glycine cleavage system H protein: EGR_08475.
  Malonyl-[acp] methyl ester <=> 3-Ketoglutaryl-[acp] methyl ester. Malonyl-[acp] methyl ester + Malonyl-[acyl-carrier protein] <=> 3-Ketoglutaryl-[acp] methyl ester + CO2 + Acyl-carrier protein (R10115, EC 2.3.1.179). Catalysed by 3-oxoacyl-[acyl-carrier-protein] synthase II: EGR_01443.
  Glutaryl-[acp] methyl ester <=> 3-Ketopimeloyl-[acp] methyl ester. Glutaryl-[acp] methyl ester + Malonyl-[acyl-carrier protein] <=> 3-Ketopimeloyl-[acp] methyl ester + CO2 + Acyl-carrier protein (R10119, EC 2.3.1.179). Catalysed by 3-oxoacyl-[acyl-carrier-protein] synthase II: EGR_01443.
  Uridine <=> alpha-D-Ribose 1-phosphate. Uridine + Orthophosphate <=> Uracil + alpha-D-Ribose 1-phosphate (R01876, EC 2.4.2.3). Catalysed by uridine phosphorylase: EGR_06363.
  Riboflavin <=> FMN. ATP + Riboflavin <=> ADP + FMN (R00549, EC 2.7.1.26). Catalysed by riboflavin kinase: EGR_03503.
  FMN <=> FAD. ATP + FMN <=> Diphosphate + FAD (R00161, EC 2.7.7.2). Catalysed by FAD synthetase: EGR_06058.
  1-Phosphatidyl-D-myo-inositol <=> (GlcNAc)1 (Ino-P)1. UDP-N-acetyl-D-glucosamine + 1-Phosphatidyl-D-myo-inositol <=> UDP + G00143 (R05916, EC 2.4.1.198). Catalysed by phosphatidylinositol N-acetylglucosaminyltransferase subunit A: EGR_07225, EGR_10768; phosphatidylinositol N-acetylglucosaminyltransferase subunit C: EGR_02940.
  (GlcNAc)1 (Ino-P)1 <=> (GlcN)1 (Ino-P)1. G00143 + H2O <=> G00144 + Acetate (R05917, EC 3.5.1.89). Catalysed by N-acetylglucosaminylphosphatidylinositol deacetylase: EGR_06091.
  (GlcN)1 (Ino-P)1 <=> (GlcN)1 (Ino(acyl)-P)1. G00144 + Palmitoyl-CoA <=> G00145 + CoA (R05918, EC 2.3.-.-). Catalysed by glucosaminylphosphatidylinositol acyltransferase: EGR_06221.
  (GlcN)1 (Ino(acyl)-P)1 <=> (GlcN)1 (Ino(acyl)-P)1 (Man)1. Dolichyl phosphate D-mannose + G00145 <=> Dolichyl phosphate + G00146 (R05919, EC 2.4.1.-). Catalysed by GPI mannosyltransferase 1 subunit M: EGR_01290.
  (GlcN)1 (Ino(acyl)-P)1 (Man)1 <=> (GlcN)1 (Ino(acyl)-P)1 (Man)2. G00146 + Dolichyl phosphate D-mannose <=> G13128 + Dolichyl phosphate (R12350, EC 2.4.1.-). Catalysed by GPI mannosyltransferase 2: EGR_02999.
  (GlcN)1 (Ino(acyl)-P)1 (Man)2 <=> (GlcN)1 (Ino(acyl)-P)1 (Man)2 (EtN)1 (P)1. G13128 + Phosphatidylethanolamine <=> G00148 + 1,2-Diacyl-sn-glycerol (R12351, EC 2.7.-.-). Catalysed by GPI ethanolamine phosphate transferase 1: EGR_09154.
